A KEGG organism pathway
Organism: Marinobacter sp. MMG032 (Prokaryotes > Bacteria > other Gammaproteobacteria > Marinobacter)
Projected from a reference pathway through KEGG orthologs, so not all of it need apply to this organism.
Only part of this genome's gene assignments is listed here.

[Genes]
* ppk1 (ABNF92_12440): polyphosphate kinase [K00937; EC 2.7.4.1]
* pnp (ABNF92_13725): polyribonucleotide nucleotidyltransferase [K00962; EC 2.7.7.8]
* pcnB (ABNF92_07685): poly(A) polymerase [K00970; EC 2.7.7.19]
* eno (ABNF92_03050): enolase 1/2/3 [K01689; EC 4.2.1.11]
* rho (ABNF92_08520): transcription termination factor Rho [K03628]
* recQ (ABNF92_00900): ATP-dependent DNA helicase RecQ [K03654; EC 5.6.2.4]
* hfq (ABNF92_16700): host factor-I protein [K03666]
* dnaK (ABNF92_13630): molecular chaperone DnaK [K04043]
* groL (ABNF92_17495): chaperonin GroEL [K04077; EC 5.6.1.7]
* rne (ABNF92_18180): ribonuclease E [K08300; EC 3.1.26.12]

The pathway described above: RNA degradation - Marinobacter sp. MMG032
KEGG pathway mamm03018
Class: Genetic Information Processing > Folding, sorting and degradation
